One subsystem of 1423.0 (lanl/friendlyNets), a genome-scale metabolic model of Bacillus subtilis: 19 reactions and 36 genes.
The model file names no subsystems; reactions are grouped by the subsystem or pathway that their identifiers have in BiGG, VMH, KEGG or MetaCyc, so a group may be only a fragment of its pathway.

reaction | equation | compartment | EC | gene rule | PMID
L-Alanine:glyoxylate aminotransferase | L-Alanine + Glyoxalate <=> Pyruvate + Glycine | cytosol | 2.6.1.44 | WP_003244520.1 | -
L-Alanine:NAD+ oxidoreductase (deaminating) | H2O + NAD + L-Alanine <=> NADH + NH3 + Pyruvate + H+ | cytosol | 1.4.1.1 | WP_144482788.1 | -
Carbon-dioxide:ammonia ligase (ADP-forming,carbamate-phosphorylating) | H2O + 2 ATP + CO2 + NH3 => Carbamoylphosphate + 2 ADP + Phosphate + 3 H+ | cytosol | 6.3.4.16, 6.3.4.16- | WP_003227612.1 | -
(S)-1-pyrroline-5-carboxylate:NADP+ oxidoreductase | 2 H2O + NADP + 1-Pyrroline-5-carboxylate <=> NADPH + L-Glutamate + H+ | cytosol | 1.5.1.12 | WP_003234655.1 or WP_014478322.1 | -
L-glutamine:D-fructose-6-phosphate isomerase (deaminating) | L-Glutamine + D-fructose-6-phosphate <=> L-Glutamate + D-Glucosamine phosphate | cytosol | 2.6.1.16 | WP_015252962.1 | -
L-Glutamate:NAD+ oxidoreductase (deaminating) | H2O + NAD + L-Glutamate <=> NADH + NH3 + 2-Oxoglutarate + H+ | cytosol | 1.4.1.2, 1.4.1.3, 1.4.1.4 | WP_003227482.1 or WP_003230536.1 | -
4-Aminobutanoate:2-oxoglutarate aminotransferase | 2-Oxoglutarate + GABA <=> L-Glutamate + 4-Oxobutanoate | cytosol | 2.6.1.19 | WP_003234459.1 | -
L-Glutamate:ammonia ligase (ADP-forming) | ATP + NH3 + L-Glutamate => ADP + Phosphate + L-Glutamine + H+ | cytosol | 6.3.1.2 | WP_015252037.1 | -
L-aspartate:L-glutamine amido-ligase (AMP-forming) | L-Glutamine + H2O + ATP + L-Aspartate => L-Asparagine + PPi + AMP + L-Glutamate + 2 H+ | cytosol | 6.3.5.4 | WP_264099643.1 or WP_004398625.1 | -
L-Glutamate:NADP+ oxidoreductase (deaminating) | H2O + NADP + L-Glutamate <=> NADPH + NH3 + 2-Oxoglutarate + H+ | cytosol | 1.4.1.3, 1.4.1.4 | WP_116316680.1 or WP_015251972.1 | -
L-Aspartate:2-oxoglutarate aminotransferase | 2-Oxoglutarate + L-Aspartate <=> L-Glutamate + Oxaloacetate | cytosol | 2.6.1.1 | WP_015714167.1 or WP_029317355.1 or WP_167560067.1 or WP_264099610.1 or WP_264099489.1 or WP_256683201.1 or WP_264099487.1 or WP_264099647.1 or WP_003230667.1 or WP_264099610.1 | -
L-Glutamate:NADP+ oxidoreductase (transaminating) | NADP + 2 L-Glutamate <=> NADPH + 2-Oxoglutarate + L-Glutamine + H+ | cytosol | 1.4.1.13 | WP_116316680.1 and WP_015251972.1 | -
L-Glutamine amidohydrolase | H2O + L-Glutamine => NH3 + L-Glutamate | cytosol | 3.5.1.2, 3.5.1.38, 6.3.5.4 | WP_264099663.1 or WP_161477001.1 or WP_213379374.1 or WP_032721333.1 or WP_003232263.1 or WP_264099437.1 | -
L-Asparagine amidohydrolase | H2O + L-Asparagine => NH3 + L-Aspartate | cytosol | 3.5.1.1, 3.5.1.38 | WP_072175248.1 or WP_004399032.1 | -
L-Aspartic acid:oxygen oxidoreductase (deaminating) | H2O + O2 + L-Aspartate => NH3 + H2O2 + Oxaloacetate | cytosol | 1.4.3.16, 1.4.3.2 | WP_264099088.1 | -
L-Citrulline:L-aspartate ligase (AMP-forming) | ATP + L-Aspartate + Citrulline => PPi + AMP + 2 H+ + L-Argininosuccinate | cytosol | 6.3.4.5 | WP_015251460.1 | -
2-(Nomega-L-arginino)succinate arginine-lyase (fumarate-forming) | L-Argininosuccinate <=> L-Arginine + Fumarate | cytosol | 4.3.2.1 | WP_017695740.1 | -
L-Aspartate ammonia-lyase | L-Aspartate <=> NH3 + Fumarate | cytosol | 3.5.1.38, 4.3.1.1 | WP_014477246.1 | -
Succinate-semialdehyde:NADP+ oxidoreductase | 4-Oxobutanoate + H2O + NADP => Succinate + NADPH + 2 H+ | cytosol | 1.2.1.16, 1.2.1.79 | WP_088467524.1 | -

Genes: WP_088467524.1, WP_264099088.1, WP_264099643.1, WP_004398625.1, WP_017695740.1, WP_003244520.1, WP_015252962.1, WP_003227482.1, WP_003230536.1, WP_003234459.1, WP_015252037.1, WP_003227612.1, WP_264099663.1, WP_161477001.1, WP_213379374.1, WP_032721333.1, WP_003232263.1, WP_264099437.1, WP_116316680.1, WP_015251972.1, WP_144482788.1, WP_015714167.1, WP_029317355.1, WP_167560067.1, WP_264099610.1, WP_264099489.1, WP_256683201.1, WP_264099487.1, WP_264099647.1, WP_003230667.1, WP_015251460.1, WP_072175248.1, WP_004399032.1, WP_014477246.1, WP_003234655.1, WP_014478322.1

Subsystem: Alanine, aspartate and glutamate metabolism